Terpenoid backbone biosynthesis - Pectobacterium carotovorum subsp. carotovorum PC1
KEGG pathway pct00900
Organism: Pectobacterium carotovorum subsp. carotovorum PC1 (Prokaryotes > Bacteria > Enterobacteria > Pectobacterium)
Derived from the reference map by orthology, which does not show that the pathway is active here.
Class: Metabolism > Metabolism of terpenoids and polyketides

C5 isoprenoid biosynthesis, non-mevalonate pathway (module M00096, complete in this genome)
1. D-Glyceraldehyde 3-phosphate + Pyruvate <=> 1-Deoxy-D-xylulose 5-phosphate. Pyruvate + D-Glyceraldehyde 3-phosphate <=> 1-Deoxy-D-xylulose 5-phosphate + CO2 (R05636, EC 2.2.1.7). Catalysed by 1-deoxy-D-xylulose-5-phosphate synthase: PC1_1030.
2. 1-Deoxy-D-xylulose 5-phosphate => 2-C-Methyl-D-erythritol 4-phosphate. 2-C-Methyl-D-erythritol 4-phosphate + NADP+ <=> 1-Deoxy-D-xylulose 5-phosphate + NADPH + H+ (R05688, EC 1.1.1.267). Catalysed by 1-deoxy-D-xylulose-5-phosphate reductoisomerase: PC1_0945.
3. 2-C-Methyl-D-erythritol 4-phosphate => 4-(Cytidine 5'-diphospho)-2-C-methyl-D-erythritol. 2-C-Methyl-D-erythritol 4-phosphate + CTP <=> 4-(Cytidine 5'-diphospho)-2-C-methyl-D-erythritol + Diphosphate (R05633, EC 2.7.7.60). Catalysed by 2-C-methyl-D-erythritol 4-phosphate cytidylyltransferase: PC1_3353.
4. 4-(Cytidine 5'-diphospho)-2-C-methyl-D-erythritol => 2-Phospho-4-(cytidine 5'-diphospho)-2-C-methyl-D-erythritol. 4-(Cytidine 5'-diphospho)-2-C-methyl-D-erythritol + ATP <=> 2-Phospho-4-(cytidine 5'-diphospho)-2-C-methyl-D-erythritol + ADP (R05634, EC 2.7.1.148). Catalysed by 4-diphosphocytidyl-2-C-methyl-D-erythritol kinase: PC1_2117.
5. 2-Phospho-4-(cytidine 5'-diphospho)-2-C-methyl-D-erythritol => 2-C-Methyl-D-erythritol 2,4-cyclodiphosphate. 2-Phospho-4-(cytidine 5'-diphospho)-2-C-methyl-D-erythritol <=> 2-C-Methyl-D-erythritol 2,4-cyclodiphosphate + CMP (R05637, EC 4.6.1.12). Catalysed by 2-C-methyl-D-erythritol 2,4-cyclodiphosphate synthase: PC1_3352.
6. 2-C-Methyl-D-erythritol 2,4-cyclodiphosphate => 1-Hydroxy-2-methyl-2-butenyl 4-diphosphate. 2-C-Methyl-D-erythritol 2,4-cyclodiphosphate + 2 Reduced ferredoxin <=> 1-Hydroxy-2-methyl-2-butenyl 4-diphosphate + H2O + 2 Oxidized ferredoxin (R08689, EC 1.17.7.1). Catalysed by (E)-4-hydroxy-3-methylbut-2-enyl-diphosphate synthase: PC1_3014. Alternatively: 1-Hydroxy-2-methyl-2-butenyl 4-diphosphate + H2O + Oxidized flavodoxin <=> 2-C-Methyl-D-erythritol 2,4-cyclodiphosphate + Reduced flavodoxin (R10859, EC 1.17.7.3). Catalysed by (E)-4-hydroxy-3-methylbut-2-enyl-diphosphate synthase: PC1_3014.
7. 1-Hydroxy-2-methyl-2-butenyl 4-diphosphate => Isopentenyl diphosphate. 1-Hydroxy-2-methyl-2-butenyl 4-diphosphate + 2 Reduced ferredoxin + 2 H+ <=> Isopentenyl diphosphate + 2 Oxidized ferredoxin + H2O (R05884, EC 1.17.7.4). Catalysed by 4-hydroxy-3-methylbut-2-en-1-yl diphosphate reductase: PC1_3650.
8. Isopentenyl diphosphate <=> Dimethylallyl diphosphate (R01123, EC 5.3.3.2). Catalysed by isopentenyl-diphosphate Delta-isomerase: PC1_1548.

C10-C20 isoprenoid biosynthesis, bacteria (module M00364, complete in this genome)
1. Dimethylallyl diphosphate + Isopentenyl diphosphate => Geranyl diphosphate. Dimethylallyl diphosphate + Isopentenyl diphosphate <=> Diphosphate + Geranyl diphosphate (R01658, EC 2.5.1.1). Catalysed by farnesyl diphosphate synthase: PC1_1031.
2. Geranyl diphosphate + Isopentenyl diphosphate => trans,trans-Farnesyl diphosphate. Geranyl diphosphate + Isopentenyl diphosphate <=> Diphosphate + trans,trans-Farnesyl diphosphate (R02003, EC 2.5.1.10). Catalysed by farnesyl diphosphate synthase: PC1_1031.
3. trans,trans-Farnesyl diphosphate + Isopentenyl diphosphate => Geranylgeranyl diphosphate. Reaction R02061. No gene is listed for this step.

Further reactions
- Acetyl-CoA <=> Acetoacetyl-CoA. 2 Acetyl-CoA <=> CoA + Acetoacetyl-CoA (R00238, EC 2.3.1.9). Catalysed by acetyl-CoA C-acetyltransferase: PC1_1160.
- trans-Anhydromevalonate 5-phosphate => Isopentenyl phosphate. trans-Anhydromevalonate 5-phosphate <=> Isopentenyl phosphate + CO2 (R12895, EC 4.1.1.126). Catalysed by flavin prenyltransferase: PC1_2792.
- 1-Hydroxy-2-methyl-2-butenyl 4-diphosphate => Dimethylallyl diphosphate. Dimethylallyl diphosphate + 2 Oxidized ferredoxin + H2O <=> 1-Hydroxy-2-methyl-2-butenyl 4-diphosphate + 2 Reduced ferredoxin + 2 H+ (R08210, EC 1.17.7.4). Catalysed by 4-hydroxy-3-methylbut-2-en-1-yl diphosphate reductase: PC1_3650.
- trans,trans-Farnesyl diphosphate => di-trans,poly-cis-Undecaprenyl diphosphate. trans,trans-Farnesyl diphosphate + 8 Isopentenyl diphosphate <=> di-trans,poly-cis-Undecaprenyl diphosphate + 8 Diphosphate (R06447, EC 2.5.1.31). Catalysed by undecaprenyl diphosphate synthase: PC1_0946.
- trans,trans-Farnesyl diphosphate => all-trans-Octaprenyl diphosphate. trans,trans-Farnesyl diphosphate + 5 Isopentenyl diphosphate <=> all-trans-Octaprenyl diphosphate + 5 Diphosphate (R09248, EC 2.5.1.90). Catalysed by octaprenyl-diphosphate synthase: PC1_0557.

Modules complete in this genome
- C10-C20 isoprenoid biosynthesis, bacteria (M00364)
- C5 isoprenoid biosynthesis, non-mevalonate pathway (M00096)
